One subsystem of EMBL GEMs Clostridium botulinum B str Eklund 17B NRP, a genome-scale metabolic model of Clostridium botulinum B str Eklund 17B NRP: 4 reactions and 2 genes.
The model file names no subsystems; reactions are grouped by the subsystem or pathway that their identifiers have in BiGG, VMH, KEGG or MetaCyc, so a group may be only a fragment of its pathway.

1. FMNH2 dependent monooxygenase
   Reduced FMN + O2 + Taurine → Aminoacetaldehyde + FMN + H+ + H2O + Sulfite  (cytosol)

2. Aminoacetaldehyde oxidation
   Aminoacetaldehyde + H2O + NAD+ → Glycine + 2 H+ + NADH  (cytosol)

3. Sulfite reductase (ferredoxin dependent)
   8 H+ + Sulfite + 3 Ferredoxin (reduced form 4:2) → 3 H2O + Hydrogen sulfide + 3 Ferredoxin (oxidized form 4:2)  (cytosol)
   Genes: WP_012423729.1 and WP_012424977.1

4. Sulfite reductase (NADPH2), EC 1.8.1.2
   5 H+ + 3 NADPH + Sulfite → 3 H2O + Hydrogen sulfide + 3 NADP+  (cytosol)
   Genes: WP_012423729.1 and WP_012424977.1

Genes: WP_012423729.1, WP_012424977.1

Subsystem: Sulfur metabolism